# Biosynthesis of nucleotide sugars - Celeribacter ethanolicus
KEGG pathway ceh01250
Organism: Celeribacter ethanolicus (Prokaryotes > Bacteria > Alphaproteobacteria > Celeribacter)
Genes are placed on KEGG's reference pathway by orthology. The organism may not use every step.
Class: Pathway map

[UDP-MurNAc biosynthesis, Fru-6P => UDP-MurNAc (module M00995, complete in this genome)]
(1) D-Fructose 6-phosphate => D-Glucosamine 6-phosphate. L-Glutamine + D-Fructose 6-phosphate <=> L-Glutamate + D-Glucosamine 6-phosphate (R00768, EC 2.6.1.16). Catalysed by glutamine---fructose-6-phosphate transaminase (isomerizing): glmS (CEW89_07570).
(2) D-Glucosamine 6-phosphate => alpha-D-Glucosamine 1-phosphate. alpha-D-Glucosamine 1-phosphate <=> D-Glucosamine 6-phosphate (R02060, EC 5.4.2.10). Catalysed by phosphoglucosamine mutase: CEW89_07735.
(3) alpha-D-Glucosamine 1-phosphate => N-Acetyl-alpha-D-glucosamine 1-phosphate. Acetyl-CoA + alpha-D-Glucosamine 1-phosphate <=> CoA + N-Acetyl-alpha-D-glucosamine 1-phosphate (R05332, EC 2.3.1.157). Catalysed by bifunctional UDP-N-acetylglucosamine pyrophosphorylase / glucosamine-1-phosphate N-acetyltransferase: glmU (CEW89_07565).
(4) N-Acetyl-alpha-D-glucosamine 1-phosphate => UDP-N-acetyl-alpha-D-glucosamine. UTP + N-Acetyl-alpha-D-glucosamine 1-phosphate <=> Diphosphate + UDP-N-acetyl-alpha-D-glucosamine (R00416, EC 2.7.7.23). Catalysed by bifunctional UDP-N-acetylglucosamine pyrophosphorylase / glucosamine-1-phosphate N-acetyltransferase: glmU.
(5) UDP-N-acetyl-alpha-D-glucosamine => UDP-N-acetyl-3-(1-carboxyvinyl)-D-glucosamine. Phosphoenolpyruvate + UDP-N-acetyl-alpha-D-glucosamine <=> UDP-N-acetyl-3-(1-carboxyvinyl)-D-glucosamine + Orthophosphate (R00660, EC 2.5.1.7). Catalysed by UDP-N-acetylglucosamine 1-carboxyvinyltransferase: murA (CEW89_18010).
(6) UDP-N-acetyl-3-(1-carboxyvinyl)-D-glucosamine => UDP-N-acetylmuramate. UDP-N-acetylmuramate + NAD+ <=> UDP-N-acetyl-3-(1-carboxyvinyl)-D-glucosamine + NADH + H+ (R03191, EC 1.3.1.98). Catalysed by UDP-N-acetylmuramate dehydrogenase: CEW89_00120. Alternatively: UDP-N-acetylmuramate + NADP+ <=> UDP-N-acetyl-3-(1-carboxyvinyl)-D-glucosamine + NADPH + H+ (R03192, EC 1.3.1.98). Catalysed by UDP-N-acetylmuramate dehydrogenase: CEW89_00120.

[dTDP-L-Rha biosynthesis, Glc-1P => dTDP-L-Rha (module M00793, complete in this genome)]
(1) D-Glucose 1-phosphate => dTDP-glucose. dTTP + D-Glucose 1-phosphate <=> Diphosphate + dTDP-glucose (R02328, EC 2.7.7.24). Catalysed by glucose-1-phosphate thymidylyltransferase: rfbA (CEW89_12540).
(2) dTDP-glucose => dTDP-4-oxo-6-deoxy-D-glucose. dTDP-glucose <=> dTDP-4-oxo-6-deoxy-D-glucose + H2O (R06513, EC 4.2.1.46). Catalysed by dTDP-glucose 4,6-dehydratase: rfbB (CEW89_12550).
(3) dTDP-4-oxo-6-deoxy-D-glucose <=> dTDP-4-dehydro-beta-L-rhamnose (R06514, EC 5.1.3.13). Catalysed by dTDP-4-dehydrorhamnose 3,5-epimerase: rfbC (CEW89_12555).
(4) dTDP-4-dehydro-beta-L-rhamnose => dTDP-L-rhamnose. dTDP-L-rhamnose + NADP+ <=> dTDP-4-dehydro-beta-L-rhamnose + NADPH + H+ (R02777, EC 1.1.1.133). Catalysed by dTDP-4-dehydrorhamnose reductase: rfbD (CEW89_12545).

[UDP-Glc biosynthesis, Glc => UDP-Glc (module M00549, complete in this genome)]
(1) alpha-D-Glucose => alpha-D-Glucose 6-phosphate. ATP + alpha-D-Glucose <=> ADP + alpha-D-Glucose 6-phosphate (R01786, EC 2.7.1.2). Catalysed by glucokinase: CEW89_05380.
(2) alpha-D-Glucose 6-phosphate => D-Glucose 1-phosphate. D-Glucose 1-phosphate <=> alpha-D-Glucose 6-phosphate (R00959, EC 5.4.2.2). Catalysed by phosphoglucomutase: CEW89_00640.
(3) D-Glucose 1-phosphate => UDP-glucose. UTP + D-Glucose 1-phosphate <=> Diphosphate + UDP-glucose (R00289, EC 2.7.7.9). Catalysed by UTP--glucose-1-phosphate uridylyltransferase: CEW89_12640.

[UDP-Xyl/L-Ara biosynthesis, UDP-Glc => UDP-Xyl => UDP-L-Ala (module M00997, complete in this genome)]
(1) UDP-glucose => UDP-glucuronate. UDP-glucose + H2O + 2 NAD+ <=> UDP-glucuronate + 2 NADH + 2 H+ (R00286, EC 1.1.1.22). Catalysed by UDPglucose 6-dehydrogenase: CEW89_17010.
(2) UDP-glucuronate => UDP-D-xylose. UDP-glucuronate <=> UDP-D-xylose + CO2 (R01384, EC 4.1.1.35). Catalysed by UDP-glucuronate decarboxylase: CEW89_05440, CEW89_16990.
(3) UDP-D-xylose <=> UDP-L-arabinose. UDP-L-arabinose <=> UDP-D-xylose (R01473, EC 5.1.3.5). Catalysed by UDP-arabinose 4-epimerase: galE (CEW89_05435).

[GDP-Man biosynthesis, Fru-6P => GDP-Man (module M01000, complete in this genome)]
(1) D-Fructose 6-phosphate <=> D-Mannose 6-phosphate. D-Mannose 6-phosphate <=> D-Fructose 6-phosphate (R00772, EC 5.3.1.8). Catalysed by mannose-1-phosphate guanylyltransferase / mannose-6-phosphate isomerase: CEW89_11490.
(2) D-Mannose 6-phosphate <=> D-Mannose 1-phosphate (R01818, EC 5.4.2.8). Catalysed by phosphomannomutase: CEW89_11495.
(3) D-Mannose 1-phosphate => GDP-mannose. GTP + D-Mannose 1-phosphate <=> Diphosphate + GDP-mannose (R00885, EC 2.7.7.13). Catalysed by mannose-1-phosphate guanylyltransferase / mannose-6-phosphate isomerase: CEW89_11490.

[GDP-L-Fuc biosynthesis, GDP-Man => GDP-L-Fuc (module M01016, complete in this genome)]
(1) GDP-mannose => GDP-4-dehydro-6-deoxy-D-mannose. GDP-mannose <=> GDP-4-dehydro-6-deoxy-D-mannose + H2O (R00888, EC 4.2.1.47). Catalysed by GDPmannose 4,6-dehydratase: gmd (CEW89_11510).
(2) GDP-4-dehydro-6-deoxy-D-mannose => GDP-L-fucose. GDP-L-fucose + NADP+ <=> GDP-4-dehydro-6-deoxy-D-mannose + NADPH + H+ (R05692, EC 1.1.1.271). Catalysed by GDP-L-fucose synthase: CEW89_11500.

[UDP-ManNAcA biosynthesis, UDP-GlcNAc => UDP-ManNAcA (module M01014, complete in this genome)]
(1) UDP-N-acetyl-alpha-D-glucosamine <=> UDP-N-acetyl-D-mannosamine (R00420, EC 5.1.3.14). Catalysed by UDP-N-acetylglucosamine 2-epimerase (non-hydrolysing): CEW89_13435.
(2) UDP-N-acetyl-D-mannosamine => UDP-N-acetyl-D-mannosaminouronate. UDP-N-acetyl-D-mannosamine + 2 NAD+ + H2O <=> UDP-N-acetyl-D-mannosaminouronate + 2 NADH + 2 H+ (R03317, EC 1.1.1.336). Catalysed by UDP-N-acetyl-D-mannosaminuronic acid dehydrogenase: CEW89_13430.

[UDP-Galf biosynthesis, UDP-Glc => UDP-Galf (module M01004, complete in this genome)]
(1) UDP-glucose <=> UDP-alpha-D-galactose (R00291, EC 5.1.3.2). Catalysed by UDP-glucose 4-epimerase: galE (CEW89_12635).
(2) UDP-alpha-D-galactose <=> UDP-alpha-D-galactofuranose (R00505, EC 5.4.99.9). Catalysed by UDP-galactopyranose mutase: CEW89_13370.

[CMP-KDO biosynthesis, ribulose-5P => CMP-KDO (module M00063, partly present)]
(1) D-Ribulose 5-phosphate => D-Arabinose 5-phosphate. D-Arabinose 5-phosphate <=> D-Ribulose 5-phosphate (R01530, EC 5.3.1.13). Catalysed by arabinose-5-phosphate isomerase: CEW89_12585.
(2) D-Arabinose 5-phosphate => 3-Deoxy-D-manno-octulosonate 8-phosphate. 3-Deoxy-D-manno-octulosonate 8-phosphate + Orthophosphate <=> Phosphoenolpyruvate + D-Arabinose 5-phosphate + H2O (R03254, EC 2.5.1.55). Catalysed by 2-dehydro-3-deoxyphosphooctonate aldolase (KDO 8-P synthase): CEW89_02875.
(3) 3-Deoxy-D-manno-octulosonate 8-phosphate => 3-Deoxy-D-manno-octulosonate. Reaction R03350. No gene is listed for this step.
(4) 3-Deoxy-D-manno-octulosonate => CMP-3-deoxy-D-manno-octulosonate. CTP + 3-Deoxy-D-manno-octulosonate <=> Diphosphate + CMP-3-deoxy-D-manno-octulosonate (R03351, EC 2.7.7.38). Catalysed by 3-deoxy-manno-octulosonate cytidylyltransferase (CMP-KDO synthetase): CEW89_12645.

[UDP-MurNAc biosynthesis, anhMurNAc => UDP-MurNAc (module M00996, partly present)]
(1) 1,6-Anhydro-N-acetyl-beta-muramate => N-Acetylmuramic acid 6-phosphate. ATP + 1,6-Anhydro-N-acetyl-beta-muramate + H2O <=> ADP + N-Acetylmuramic acid 6-phosphate (R12755, EC 2.7.1.170). Catalysed by anhydro-N-acetylmuramic acid kinase: CEW89_06260.
(2) N-Acetylmuramic acid 6-phosphate => N-Acetylmuramate. Reaction R11785. No gene is listed for this step.
(3) N-Acetylmuramate => N-Acetylmuramic acid alpha-1-phosphate. N-Acetylmuramate + ATP <=> N-Acetylmuramic acid alpha-1-phosphate + ADP (R11024, EC 2.7.1.221). Catalysed by N-acetylmuramate 1-kinase: CEW89_13000.
(4) N-Acetylmuramic acid alpha-1-phosphate => UDP-N-acetylmuramate. N-Acetylmuramic acid alpha-1-phosphate + UTP <=> UDP-N-acetylmuramate + Diphosphate (R11025, EC 2.7.7.99). Catalysed by N-acetyl-alpha-D-muramate 1-phosphate uridylyltransferase: CEW89_12995.

[Further reactions]
  CDP-4-dehydro-6-deoxy-D-glucose => CDP-4-dehydro-3,6-dideoxy-D-glucose. CDP-4-dehydro-3,6-dideoxy-D-glucose + NAD+ + H2O <=> CDP-4-dehydro-6-deoxy-D-glucose + NADH + H+ (R03391, EC 1.17.1.1). Catalysed by CDP-4-dehydro-6-deoxyglucose reductase, E3: CEW89_04375.
  CDP-4-dehydro-6-deoxy-D-glucose => CDP-4-dehydro-3,6-dideoxy-D-glucose. CDP-4-dehydro-3,6-dideoxy-D-glucose + NADP+ + H2O <=> CDP-4-dehydro-6-deoxy-D-glucose + NADPH + H+ (R03392, EC 1.17.1.1). Catalysed by CDP-4-dehydro-6-deoxyglucose reductase, E3: CEW89_04375.
  UDP-glucuronate <=> UDP-D-galacturonate (R01385, EC 5.1.3.6). Catalysed by UDP-glucuronate 4-epimerase: CEW89_17015.
  D-Glucose 1-phosphate => ADP-glucose. ATP + D-Glucose 1-phosphate <=> Diphosphate + ADP-glucose (R00948, EC 2.7.7.27). Catalysed by glucose-1-phosphate adenylyltransferase: glgC (CEW89_00620).
  alpha-D-Glucose 6-phosphate <=> D-Fructose 6-phosphate (R13199, EC 5.3.1.9). Catalysed by glucose-6-phosphate isomerase: CEW89_03360.
  UDP-L-arabinose <=> UDP-L-arabinofuranose (R09009, EC 5.4.99.9). Catalysed by UDP-galactopyranose mutase: CEW89_13370.
  N-Acetyl-D-glucosamine => N-Acetyl-alpha-D-glucosamine 1-phosphate. N-Acetyl-D-glucosamine + ATP <=> N-Acetyl-alpha-D-glucosamine 1-phosphate + ADP (R08968, EC 2.7.1.162, 2.7.1.-). Catalysed by N-acetylmuramate 1-kinase: CEW89_13000.
  D-Fructose => D-Fructose 6-phosphate. ATP + D-Fructose <=> ADP + D-Fructose 6-phosphate (R00760, EC 2.7.1.4). Catalysed by fructokinase: CEW89_18905.

[Modules complete in this genome]
  UDP-Glc biosynthesis, Glc => UDP-Glc (M00549)
  dTDP-L-Rha biosynthesis, Glc-1P => dTDP-L-Rha (M00793)
  UDP-GlcNAc biosynthesis, prokaryotes, Fru-6P => UDP-GlcNAc (M00909)
  UDP-MurNAc biosynthesis, Fru-6P => UDP-MurNAc (M00995)
  GDP-L-Fuc biosynthesis, GDP-Man => GDP-L-Fuc (M01016)
  UDP-Xyl/L-Ara biosynthesis, UDP-Glc => UDP-Xyl => UDP-L-Ala (M00997)
  UDP-GlcA/GalA biosynthesis, UDP-Glc => UDP-GlcA => UDP-GalA (M00999)
  UDP-ManNAcA biosynthesis, UDP-GlcNAc => UDP-ManNAcA (M01014)
  UDP-Galf biosynthesis, UDP-Glc => UDP-Galf (M01004)
  GDP-Man biosynthesis, Fru-6P => GDP-Man (M01000)
